(95) Transporter- Amino acid in an organism or community that the file does not name
Subsystem of Model Exported from COBRA Toolbox (Porthmeus/MeMoMe), a genome-scale metabolic model of an organism or community that the file does not name. It holds 18 reactions.

1. glycine transport in/out via proton symport, EC 2.A.3.1.-
   Glycine [cytosol] + H+ [cytosol] => H+ [extracellular space] + Glycine [extracellular space]

2. SERt2, EC 2.A.42.-.-
   H+ [cytosol] + L-Serine [cytosol] => H+ [extracellular space] + L-Serine [extracellular space]

3. L-glutamine reversible transport via proton symport
   H+ [cytosol] + L-Glutamine [cytosol] => H+ [extracellular space] + L-Glutamine [extracellular space]

4. L-cysteine reversible transport via proton symport
   H+ [cytosol] + L-Cysteine [cytosol] => H+ [extracellular space] + L-Cysteine [extracellular space]

5. Aspartate-H+ symport
   H+ [cytosol] + L-Aspartate [cytosol] => H+ [extracellular space] + L-Aspartate [extracellular space]

6. L-asparagine transport in via proton symport
   H+ [cytosol] + L-Asparagine [cytosol] => H+ [extracellular space] + L-Asparagine [extracellular space]

7. Branched chain amino acid:H+ symporter (Leucine)
   H+ [cytosol] + L-Leucine [cytosol] => H+ [extracellular space] + L-Leucine [extracellular space]

8. Branched chain amino acid:H+ symporter (Isoleucine)
   H+ [cytosol] + L-Isoleucine [cytosol] => H+ [extracellular space] + L-Isoleucine [extracellular space]

9. THRt2
   L-Threonine [cytosol] + H+ [cytosol] => H+ [extracellular space] + L-Threonine [extracellular space]

10. ARGt2
   H+ [cytosol] + L-Arginine [cytosol] => H+ [extracellular space] + L-Arginine [extracellular space]

11. PHEt6, EC 2.A.3.1.-
   H+ [cytosol] + L-Phenylalanine [cytosol] => H+ [extracellular space] + L-Phenylalanine [extracellular space]

12. HISt2
   H+ [cytosol] + L-Histidine [cytosol] => H+ [extracellular space] + L-Histidine [extracellular space]

13. L-valine transport in via proton symport
   H+ [cytosol] + L-Valine [cytosol] => H+ [extracellular space] + L-Valine [extracellular space]

14. L-tryptophan transport in via proton symport, EC 2.A.3.1.-
   H+ [extracellular space] + L-Tryptophan [extracellular space] <=> H+ [cytosol] + L-Tryptophan [cytosol]

15. TYRt6, EC 2.A.3.1.-
   H+ [cytosol] + L-Tyrosine [cytosol] => H+ [extracellular space] + L-Tyrosine [extracellular space]

16. GLUt2
   L-Glutamate [extracellular space] + H+ [extracellular space] <=> H+ [cytosol] + L-Glutamate [cytosol]

17. L-alanine transport in via proton symport
   H+ [extracellular space] + L-Alanine [extracellular space] => H+ [cytosol] + L-Alanine [cytosol]

18. L-methionine transport out via proton antiport
   L-Methionine [cytosol] + H+ [extracellular space] => H+ [cytosol] + L-Methionine [extracellular space]